Reactions with no subsystem in Phytophthora infestans (part 4 of 8)
Subsystem of 16bestgem Phytophthora infestans, a genome-scale metabolic model of Phytophthora infestans. It holds 1019 reactions and 3378 genes.

- a β-D-glucosyl-N-acylsphingosine + H2O → a sphingosine ceramide + D-glucopyranose in the cytosol. D-Glucosyl-N-acylsphingosine glucohydrolase, encoded by (PITG_17508T0 and PITG_08004T0 and PITG_08001T0 and PITG_08000T0 and PITG_17500T0 and PITG_17501T0 and PITG_17509T0 and PITG_09101T0 and PITG_08002T0 and PITG_04207T0 and PITG_17506T0 and PITG_04254T0 and PITG_19939T0 and PITG_17502T0 and PITG_04255T0 and PITG_08191T0 and PITG_17507T0) or (PITG_08001T0 and PITG_08004T0 and PITG_08000T0 and PITG_08002T0) or (PITG_17508T0) or (PITG_17507T0) or (PITG_17506T0) or (PITG_17500T0 and PITG_17501T0 and PITG_17509T0 and PITG_09101T0 and PITG_04254T0 and PITG_19939T0 and PITG_04255T0 and PITG_04207T0 and PITG_08191T0) or (PITG_17508T0 and PITG_17502T0 and PITG_17500T0 and PITG_17501T0 and PITG_17509T0 and PITG_09101T0 and PITG_17506T0 and PITG_19939T0 and PITG_04254T0 and PITG_04207T0 and PITG_04255T0 and PITG_08191T0 and PITG_17507T0).
- a sphingosine ceramide + dioxygen + 2 a ferrocytochrome b5 + 2 H+ → a (4E,8E)-sphinga-4,8-dienine ceramide + 2 a ferricytochrome b5 + 2 H2O in the cytosol. RXN-16374, encoded by (PITG_13979T0) or (PITG_03890T0).
- NADH + 2 a ferricytochrome b5 → 2 a ferrocytochrome b5 + NAD+ + H+ in the cytosol. NADH 5alpha-reductase, encoded by (PITG_19023T0 and PITG_12228T0) or (PITG_15873T0) or (PITG_14155T0 and PITG_22587T0) or (PITG_13012T0) or (PITG_10160T0 and PITG_10173T0) or (PITG_12157T0) or (PITG_19023T0) or (PITG_12228T0) or (PITG_01619T0 and PITG_01616T0) or (PITG_20074T0 and PITG_00190T0) or (PITG_10175T0).
- an acyl-CoA + 2 a ferrocytochrome b5 + dioxygen + 2 H+ → an (11Z)-enoyl-CoA + 2 a ferricytochrome b5 + 2 H2O in the cytosol. Cro-PG, encoded by (PITG_01654T0) or (PITG_14155T0 and PITG_22587T0).
- a Δ7-sterol + dioxygen + 2 a ferrocytochrome b5 + 2 H+ ⇌ a Δ5,7-sterol + 2 H2O + 2 a ferricytochrome b5 in the cytosol. RXN-16378, encoded by PITG_21426T0.
- glycerol 1-phosphate + H2O → glycerol + phosphate in the cytosol. glycerol-3-phosphatase, encoded by PITG_23205T0 and PITG_22651T0.
- methylglyoxal + H2O → (R)-lactate + H+ in the cytosol. glyoxalase III, encoded by PITG_16342T0 and PITG_00118T0 and PITG_16341T0.
- XMP + ammonia + ATP → GMP + AMP + diphosphate + H+ in the cytosol. Xanthosine-5'-phosphate:ammonia ligase (AMP-forming), encoded by PITG_19993T0 and PITG_19656T0.
- GDP + H2O → H+ + GMP + phosphate in the cytosol. GDP phosphohydrolase, encoded by (PITG_20792T0) or (PITG_13412T0).
- GTP → cyclic-GMP + diphosphate in the cytosol. GTP pyrophosphate-lyase (cyclizing), encoded by (PITG_09926T0) or (PITG_06995T0).
- cyclic-GMP + H2O → H+ + GMP in the cytosol. Guanosine 3',5'-cyclic phosphate 5'-nucleotidohydrolase, encoded by (PITG_05461T0) or (PITG_00939T0) or (PITG_18859T0) or (PITG_11593T0) or (PITG_17906T0) or (PITG_03830T0) or (PITG_17975T0) or (PITG_00496T0 and PITG_17906T0 and PITG_00491T0 and PITG_00167T0) or (PITG_00496T0 and PITG_00491T0) or (PITG_01566T0) or (PITG_00845T0).
- a D-hexose + ATP → D-hexose 6-phosphate + ADP + H+ in the cytosol. hexokinase, encoded by (PITG_06021T0 and PITG_06016T0 and PITG_06015T0 and PITG_06022T0 and PITG_06019T0 and PITG_21313T0) or (PITG_09540T0) or (PITG_02500T0) or (PITG_03365T0) or (PITG_20465T0).
- L-homoserine → 2-oxobutanoate + ammonium in the cytosol. HOMOSERDEAM-RXN, encoded by (PITG_13402T0) or (PITG_15057T0) or (PITG_08445T0) or (PITG_16020T0).
- 5-hydroxy-L-lysine + GTP ⇌ H+ + (5R)-5-phosphooxy-L-lysine + GDP in the cytosol. GTP:5-hydroxy-L-lysine O-phosphotransferase, encoded by PITG_03601T0.
- isobutanoyl-CoA ⇌ butanoyl-CoA in the cytosol. 2-Methylpropanoyl-CoA CoA-carbonylmutase, encoded by PITG_17487T0.
- butanoyl-CoA + L-carnitine → O-butanoyl-L-carnitine + CoA in the cytosol. RXN-18368, encoded by (PITG_13753T0 and PITG_10052T0) or (PITG_17907T0) or (PITG_13753T0) or (PITG_10052T0).
- a kanamycin + ATP → a kanamycin 3'-phosphate + ADP + H+ in the cytosol. ATP:kanamycin 3'-O-phosphotransferase, encoded by PITG_03601T0.
- L-iditol + NAD+ ⇌ keto-L-sorbose + NADH + H+ in the cytosol. L-iditol:NAD+ 2-oxidoreductase, encoded by (PITG_08468T0 and PITG_04985T0 and PITG_04989T0 and PITG_04121T0 and PITG_04983T0) or (PITG_04989T0 and PITG_04985T0 and PITG_04121T0 and PITG_04983T0) or (PITG_08468T0).
- GDP + α-D-mannose 1-phosphate + H+ → phosphate + GDP-α-D-mannose in the cytosol. mannose-1-phosphate guanylyltransferase (GDP), encoded by PITG_02903T0.
- GDP-α-D-mannose + Man9GlcNAc2-[protein] (isomer 9A1,2,3,4B1,3) → a [protein]-L-asparagine-[(mannosyl)10(N-acetylglucosaminyl)2] (isomer 8A1,2,3,4B1,2,4) + GDP + H+ in the cytosol. alpha-1,6-mannosyltransferase, encoded by (PITG_00299T0) or (PITG_10838T0) or (PITG_07124T0 and PITG_11398T0).
- (2S)-2-methylbutanoyl-CoA + an [apo BCAA dehydrogenase E2 protein] N6-dihydrolipoyl-L-lysine ⇌ an [apo BCAA dehydrogenase E2 protein] N6-S-[2-methylbutanoyl]dihydrolipoyl-L-lysine + CoA in the cytosol. dihydrolipoyllysine-residue (2-methylbutanoyl)transferase, encoded by PITG_00453T0.
- (3S)-3-methyl-2-oxopentanoate + a [BCAA dehydrogenase E2 protein] N6-lipoyl-L-lysine + H+ ⇌ an [apo BCAA dehydrogenase E2 protein] N6-S-[2-methylbutanoyl]dihydrolipoyl-L-lysine + CO2 in the cytosol. 3-methyl-2-oxobutanoate dehydrogenase [(S)-2-methylbutanoyl-transferring), encoded by (PITG_00451T0) or (PITG_11161T0) or (PITG_14353T0 and PITG_18540T0 and PITG_18541T0) or (PITG_08410T0).
- an N10-formyltetrahydrofolate + an L-methionyl-[initiator tRNAMet] → a tetrahydrofolate + an N-formyl-L-methionyl-[initiator tRNAmet] + H+ in the cytosol. 10-formyltetrahydrofolate:L-methionyl-tRNA N-formyltransferase, encoded by PITG_08205T0.
- H+ + (S)-methylmalonyl-CoA → CO2 + propanoyl-CoA in the cytosol. (S)-2-Methyl-3-oxopropanoyl-CoA carboxy-lyase, encoded by PITG_03865T0.
- propanoyl-CoA + L-carnitine → O-propanoyl-L-carnitine + CoA in the cytosol. RXN-18367, encoded by (PITG_13753T0 and PITG_10052T0) or (PITG_13753T0) or (PITG_10052T0) or (PITG_17907T0).
- an N-acyl-D-mannosamine + ATP ⇌ an N-acyl-α-D-mannosamine 6-phosphate + ADP + H+ in the cytosol. ATP:N-acetylmannosamine 6-phosphotransferase, encoded by PITG_03365T0.
- an oxidized hemoprotein + NADPH + H+ → a reduced hemoprotein + NADP+ in the cytosol. CPR, encoded by (PITG_06954T0 and PITG_20722T0 and PITG_20723T0) or (PITG_10160T0 and PITG_10173T0) or (PITG_20074T0 and PITG_00190T0) or (PITG_02902T0 and PITG_02899T0 and PITG_02901T0) or (PITG_14006T0) or (PITG_14155T0 and PITG_22587T0) or (PITG_00190T0) or (PITG_19263T0 and PITG_20073T0) or (PITG_01543T0) or (PITG_10175T0).
- a nucleoside triphosphate + H2O → phosphate + a nucleoside diphosphate + H+ in the cytosol. nucleoside-triphosphatase, encoded by (PITG_06615T0) or (PITG_03304T0) or (PITG_03292T0) or (PITG_16652T0) or (PITG_11963T0) or (PITG_12318T0) or (PITG_08423T0) or (PITG_06852T0) or (PITG_22842T0) or (PITG_05259T0) or (PITG_12620T0) or (PITG_14828T0) or (PITG_10449T0) or (PITG_18912T0) or (PITG_15150T0) or (PITG_06002T0) or (PITG_03424T0) or (PITG_16800T0) or (PITG_04426T0) or (PITG_13898T0) or (PITG_03500T0) or (PITG_02347T0) or (PITG_00717T0) or (PITG_03148T0) or (PITG_01322T0) or (PITG_17488T0) or (PITG_13336T0) or (PITG_10219T0) or (PITG_22904T0) or (PITG_13604T0) or (PITG_16061T0) or (PITG_06415T0) or (PITG_01325T0) or (PITG_01582T0) or (PITG_23183T0) or (PITG_01201T0) or (PITG_06862T0) or (PITG_17872T0) or (PITG_22571T0) or (PITG_07115T0) or (PITG_04657T0) or (PITG_08856T0) or (PITG_00613T0) or (PITG_10186T0) or (PITG_20213T0) or (PITG_15786T0) or (PITG_03675T0) or (PITG_22886T0) or (PITG_19281T0) or (PITG_07793T0) or (PITG_02355T0) or (PITG_16365T0) or (PITG_00791T0) or (PITG_02098T0) or (PITG_23151T0) or (PITG_10859T0) or (PITG_18759T0) or (PITG_07995T0) or (PITG_17205T0) or (PITG_18421T0) or (PITG_04933T0) or (PITG_14169T0) or (PITG_09388T0) or (PITG_03389T0) or (PITG_08293T0) or (PITG_22323T0) or (PITG_22750T0) or (PITG_20780T0) or (PITG_05834T0) or (PITG_09942T0) or (PITG_03832T0) or (PITG_01498T0) or (PITG_16207T0) or (PITG_04640T0) or (PITG_09477T0) or (PITG_01040T0) or (PITG_01883T0) or (PITG_10592T0) or (PITG_07715T0) or (PITG_19871T0) or (PITG_02362T0) or (PITG_19719T0) or (PITG_08995T0) or (PITG_02100T0) or (PITG_16792T0) or (PITG_18237T0) or (PITG_02672T0) or (PITG_19127T0) or (PITG_01317T0) or (PITG_19146T0) or (PITG_13380T0) or (PITG_12289T0) or (PITG_08955T0) or (PITG_02361T0) or (PITG_10169T0) or (PITG_14712T0) or (PITG_09507T0) or (PITG_20386T0) or (PITG_18632T0) or (PITG_06619T0) or (PITG_07716T0) or (PITG_19280T0) or (PITG_11962T0) or (PITG_05260T0) or (PITG_17408T0) or (PITG_13175T0) or (PITG_07808T0) or (PITG_00227T0) or (PITG_08641T0) or (PITG_01477T0) or (PITG_16943T0) or (PITG_07717T0) or (PITG_23113T0) or (PITG_20679T0) or (PITG_04113T0) or (PITG_01997T0) or (PITG_04646T0) or (PITG_12262T0) or (PITG_01087T0) or (PITG_16944T0) or (PITG_02086T0) or (PITG_03180T0) or (PITG_08352T0) or (PITG_21511T0) or (PITG_18624T0) or (PITG_10967T0) or (PITG_02353T0) or (PITG_12465T0) or (PITG_10475T0) or (PITG_13129T0) or (PITG_07134T0) or (PITG_20206T0) or (PITG_00109T0) or (PITG_12075T0) or (PITG_04122T0) or (PITG_00183T0) or (PITG_13457T0) or (PITG_02569T0) or (PITG_21701T0) or (PITG_03156T0) or (PITG_13809T0) or (PITG_02789T0) or (PITG_01867T0) or (PITG_17286T0) or (PITG_06699T0) or (PITG_00229T0) or (PITG_03324T0) or (PITG_11969T0) or (PITG_13790T0) or (PITG_20682T0) or (PITG_11961T0) or (PITG_17549T0) or (PITG_10147T0) or (PITG_02357T0) or (PITG_02697T0) or (PITG_02826T0) or (PITG_04787T0) or (PITG_18049T0) or (PITG_16074T0) or (PITG_04146T0) or (PITG_08855T0) or (PITG_13446T0) or (PITG_08368T0) or (PITG_05058T0) or (PITG_00270T0) or (PITG_21960T0) or (PITG_08505T0) or (PITG_04832T0) or (PITG_02239T0) or (PITG_01171T0) or (PITG_12141T0) or (PITG_19351T0) or (PITG_02047T0) or (PITG_13121T0) or (PITG_06792T0) or (PITG_23190T0) or (PITG_00045T0) or (PITG_00223T0) or (PITG_06254T0) or (PITG_10941T0) or (PITG_02364T0) or (PITG_07216T0) or (PITG_12263T0) or (PITG_00546T0) or (PITG_11193T0) or (PITG_15731T0) or (PITG_14230T0) or (PITG_01258T0) or (PITG_16556T0) or (PITG_00226T0) or (PITG_21013T0) or (PITG_13017T0) or (PITG_22134T0) or (PITG_08997T0) or (PITG_05302T0) or (PITG_06463T0) or (PITG_09229T0) or (PITG_07961T0) or (PITG_19905T0) or (PITG_20599T0) or (PITG_02479T0) or (PITG_16039T0) or (PITG_21165T0) or (PITG_01535T0) or (PITG_03401T0) or (PITG_13968T0) or (PITG_08507T0) or (PITG_01717T0) or (PITG_02046T0) or (PITG_11159T0) or (PITG_06660T0) or (PITG_08600T0) or (PITG_11000T0) or (PITG_11795T0) or (PITG_17258T0) or (PITG_00620T0) or (PITG_03739T0) or (PITG_04149T0) or (PITG_01824T0) or (PITG_16878T0) or (PITG_12166T0) or (PITG_00503T0) or (PITG_05387T0) or (PITG_19907T0) or (PITG_02482T0) or (PITG_00863T0) or (PITG_13828T0) or (PITG_06588T0) or (PITG_13528T0) or (PITG_17936T0) or (PITG_06240T0) or (PITG_02664T0) or (PITG_02356T0) or (PITG_08506T0) or (PITG_03152T0) or (PITG_21173T0) or (PITG_17512T0) or (PITG_15696T0) or (PITG_08032T0) or (PITG_19129T0) or (PITG_02827T0) or (PITG_11062T0) or (PITG_08880T0) or (PITG_01725T0) or (PITG_02363T0) or (PITG_03102T0) or (PITG_12960T0) or (PITG_09042T0) or (PITG_09943T0) or (PITG_04489T0) or (PITG_16069T0) or (PITG_03275T0) or (PITG_14384T0) or (PITG_08858T0) or (PITG_10881T0) or (PITG_14253T0) or (PITG_02162T0) or (PITG_14987T0) or (PITG_17404T0) or (PITG_09270T0) or (PITG_01300T0) or (PITG_02952T0) or (PITG_17394T0) or (PITG_22454T0) or (PITG_15309T0) or (PITG_13209T0) or (PITG_14248T0) or (PITG_02887T0) or (PITG_06697T0) or (PITG_20275T0) or (PITG_01797T0) or (PITG_07943T0) or (PITG_00500T0) or (PITG_08681T0) or (PITG_04088T0) or (PITG_03157T0) or (PITG_19609T0) or (PITG_05730T0) or (PITG_10083T0) or (PITG_09978T0) or (PITG_00078T0) or (PITG_02796T0) or (PITG_11225T0) or (PITG_07126T0) or (PITG_14110T0) or (PITG_03344T0) or (PITG_00175T0) or (PITG_16527T0) or (PITG_22391T0) or (PITG_04296T0) or (PITG_02526T0) or (PITG_06109T0) or (PITG_02085T0) or (PITG_09796T0) or (PITG_03076T0) or (PITG_19314T0) or (PITG_17920T0) or (PITG_06860T0) or (PITG_21051T0) or (PITG_02839T0) or (PITG_15062T0) or (PITG_01096T0) or (PITG_00140T0) or (PITG_00218T0) or (PITG_02354T0) or (PITG_12107T0) or (PITG_03568T0) or (PITG_19553T0) or (PITG_01427T0) or (PITG_06578T0) or (PITG_04110T0) or (PITG_20193T0) or (PITG_11847T0) or (PITG_02358T0) or (PITG_00235T0) or (PITG_03169T0) or (PITG_20296T0) or (PITG_06048T0) or (PITG_13687T0) or (PITG_15053T0) or (PITG_07744T0) or (PITG_02548T0) or (PITG_02805T0) or (PITG_00764T0) or (PITG_22657T0) or (PITG_20055T0) or (PITG_03336T0) or (PITG_18246T0) or (PITG_01180T0) or (PITG_01808T0) or (PITG_03712T0) or (PITG_08976T0) or (PITG_19165T0) or (PITG_08592T0) or (PITG_09282T0) or (PITG_02421T0) or (PITG_01881T0) or (PITG_02755T0) or (PITG_00527T0) or (PITG_00348T0) or (PITG_01876T0) or (PITG_13301T0) or (PITG_03553T0) or (PITG_08458T0) or (PITG_20384T0) or (PITG_13976T0) or (PITG_03794T0) or (PITG_01204T0) or (PITG_06185T0) or (PITG_08569T0) or (PITG_02359T0) or (PITG_08504T0) or (PITG_01622T0) or (PITG_19284T0) or (PITG_11454T0) or (PITG_06859T0) or (PITG_06118T0) or (PITG_22048T0) or (PITG_19163T0) or (PITG_02360T0) or (PITG_06450T0) or (PITG_13302T0) or (PITG_00476T0) or (PITG_18962T0) or (PITG_10817T0) or (PITG_10112T0) or (PITG_08837T0) or (PITG_15906T0) or (PITG_01044T0) or (PITG_01452T0) or (PITG_20941T0) or (PITG_23133T0) or (PITG_05301T0) or (PITG_17460T0) or (PITG_08314T0) or (PITG_21003T0) or (PITG_08854T0) or (PITG_09404T0) or (PITG_20681T0) or (PITG_12524T0) or (PITG_16333T0) or (PITG_06248T0) or (PITG_17747T0) or (PITG_06296T0) or (PITG_03064T0) or (PITG_01076T0) or (PITG_11958T0) or (PITG_22682T0) or (PITG_20239T0) or (PITG_12987T0) or (PITG_07299T0) or (PITG_07985T0) or (PITG_17617T0) or (PITG_15820T0) or (PITG_05456T0) or (PITG_09305T0) or (PITG_14380T0) or (PITG_19679T0) or (PITG_12454T0) or (PITG_02200T0) or (PITG_13282T0) or (PITG_00747T0) or (PITG_07881T0) or (PITG_01877T0) or (PITG_14188T0) or (PITG_06376T0) or (PITG_06595T0) or (PITG_03340T0) or (PITG_09863T0) or (PITG_03614T0) or (PITG_20157T0) or (PITG_01583T0) or (PITG_14614T0) or (PITG_21004T0) or (PITG_11912T0) or (PITG_00860T0) or (PITG_00071T0) or (PITG_07125T0) or (PITG_03445T0) or (PITG_02677T0) or (PITG_11726T0) or (PITG_03970T0) or (PITG_00499T0) or (PITG_16945T0) or (PITG_07318T0) or (PITG_13451T0) or (PITG_00352T0) or (PITG_09988T0) or (PITG_12185T0) or (PITG_11968T0) or (PITG_20790T0) or (PITG_16736T0) or (PITG_06698T0) or (PITG_12162T0) or (PITG_04078T0) or (PITG_18542T0) or (PITG_02856T0) or (PITG_11789T0) or (PITG_13122T0) or (PITG_05733T0) or (PITG_08916T0) or (PITG_06827T0) or (PITG_10514T0) or (PITG_05815T0) or (PITG_08902T0) or (PITG_12140T0) or (PITG_14174T0) or (PITG_18446T0) or (PITG_02045T0) or (PITG_17487T0) or (PITG_01271T0) or (PITG_01515T0) or (PITG_03301T0) or (PITG_20348T0) or (PITG_10474T0) or (PITG_03351T0) or (PITG_17084T0) or (PITG_13029T0) or (PITG_04293T0) or (PITG_13923T0) or (PITG_02478T0) or (PITG_18758T0) or (PITG_07252T0) or (PITG_21220T0) or (PITG_12104T0) or (PITG_12153T0) or (PITG_20334T0) or (PITG_04261T0) or (PITG_18091T0) or (PITG_12579T0) or (PITG_03878T0) or (PITG_05638T0) or (PITG_10520T0) or (PITG_17348T0) or (PITG_08100T0) or (PITG_03288T0) or (PITG_19037T0) or (PITG_04295T0) or (PITG_05935T0) or (PITG_13174T0) or (PITG_14159T0) or (PITG_09349T0) or (PITG_16289T0) or (PITG_07116T0) or (PITG_11635T0) or (PITG_03234T0) or (PITG_17787T0) or (PITG_22797T0) or (PITG_17778T0) or (PITG_22184T0) or (PITG_05498T0) or (PITG_13235T0) or (PITG_18943T0) or (PITG_03987T0) or (PITG_17455T0) or (PITG_22481T0) or (PITG_06722T0) or (PITG_17919T0) or (PITG_15967T0) or (PITG_02351T0) or (PITG_04232T0) or (PITG_01807T0) or (PITG_18579T0) or (PITG_02099T0) or (PITG_20241T0) or (PITG_17123T0) or (PITG_13846T0) or (PITG_10081T0) or (PITG_20749T0) or (PITG_07311T0) or (PITG_10212T0) or (PITG_13313T0) or (PITG_17921T0) or (PITG_07034T0) or (PITG_13319T0) or (PITG_14009T0) or (PITG_22087T0) or (PITG_06863T0) or (PITG_02352T0) or (PITG_23121T0) or (PITG_07792T0) or (PITG_00411T0) or (PITG_17273T0) or (PITG_13905T0) or (PITG_15892T0) or (PITG_09284T0) or (PITG_07714T0) or (PITG_05455T0) or (PITG_08026T0) or (PITG_18355T0) or (PITG_18289T0).
- a monoamide of a dicarboxylate + H2O → a dicarboxylate + ammonium in the cytosol. alpha-keto acid-omega-amidase, encoded by (PITG_08626T0) or (PITG_05539T0) or (PITG_13371T0).
- a [protein] C-terminal glycine + dioxygen + 2 L-ascorbate + 2 H+ → a [protein] C-terminal (2S)-2-hydroxyglycine + 2 monodehydroascorbate radical + H2O in the cytosol. PAM, encoded by PITG_03374T0 and PITG_10082T0.
- a [protein] C-terminal (2S)-2-hydroxyglycine → a [protein]-amide + glyoxylate in the cytosol. Peptidylamidoglycolate peptidylamide-lyase, encoded by PITG_03374T0 and PITG_10082T0.
- a [protein]-L-proline (ω = 180) ⇌ a [protein]-L-proline (ω = 0) in the cytosol. Peptidylproline cis-trans-isomerase, encoded by (PITG_04522T0 and PITG_01694T0) or (PITG_11603T0) or (PITG_13512T0) or (PITG_01259T0) or (PITG_02305T0) or (PITG_00230T0) or (PITG_00783T0) or (PITG_02259T0) or (PITG_08368T0) or (PITG_22226T0 and PITG_01310T0) or (PITG_00472T0) or (PITG_01290T0) or (PITG_05886T0) or (PITG_07232T0) or (PITG_10877T0) or (PITG_20211T0) or (PITG_03711T0) or (PITG_12155T0) or (PITG_15748T0) or (PITG_08851T0) or (PITG_11619T0 and PITG_02186T0) or (PITG_23142T0) or (PITG_13311T0 and PITG_12565T0) or (PITG_13079T0) or (PITG_01318T0) or (PITG_03856T0) or (PITG_11123T0) or (PITG_14620T0) or (PITG_20141T0) or (PITG_00482T0) or (PITG_03345T0) or (PITG_10707T0 and PITG_10711T0) or (PITG_21333T0) or (PITG_17165T0) or (PITG_07028T0) or (PITG_12536T0) or (PITG_03010T0 and PITG_03014T0) or (PITG_07099T0).
- a peptidyl-[tRNA] + a charged tRNA → a peptidyl-aminoacyl-[tRNA] + an uncharged tRNA in the cytosol. peptidyl-tRNA:aminoacyl-tRNA N-peptidyltransferase, encoded by PITG_04382T0.
- 3-phenyl-2-oxopropanoate ⇌ enol-phenylpyruvate in the cytosol. Phenylpyruvate keto-enol-isomerase, encoded by (PITG_16206T0 and PITG_16205T0) or (PITG_16205T0) or (PITG_16206T0) or (PITG_16177T0).
- N1-acetylspermine + dioxygen + H2O → N1-acetylspermidine + 3-aminopropanal + hydrogen peroxide in the cytosol. Polyamine oxidase, encoded by PITG_01165T0 and PITG_04877T0.
- a 3'-phosphopolynucleotide + H2O → a polynucleotide without a 3'-phosphate + phosphate in the cytosol. 2'(3')-polynucleotidase, encoded by (PITG_08826T0 and PITG_08830T0) or (PITG_18063T0) or (PITG_01903T0 and PITG_01902T0).
- a 5'-dephospho-[DNA] + ATP ⇌ H+ + a 5'-phospho-[DNA] + ADP in the cytosol. 5'-hydroxyl RNA kinase, encoded by (PITG_18063T0) or (PITG_04832T0) or (PITG_11118T0) or (PITG_11565T0) or (PITG_18412T0 and PITG_18432T0) or (PITG_08826T0 and PITG_08830T0) or (PITG_01903T0 and PITG_01902T0).
- prephenate + NADP+ → 3-(4-hydroxyphenyl)pyruvate + CO2 + NADPH in the cytosol. Prephenate:NADP+ oxidoreductase(decarboxylating), encoded by (PITG_01193T0) or (PITG_20248T0 and PITG_19429T0 and PITG_19428T0).
- (4-hydroxyphenyl)-enolpyruvate ⇌ 3-(4-hydroxyphenyl)pyruvate in the cytosol. 3-(4-Hydroxyphenyl)pyruvate keto-enol-isomerase, encoded by (PITG_16206T0 and PITG_16205T0) or (PITG_16205T0) or (PITG_16206T0) or (PITG_16177T0).
- L(or D)-O-phosphoserine + H2O + H+ → D-or-L-serine + phosphate in the cytosol. L-O-Phosphoserine phosphohydrolase, encoded by PITG_00166T0.
- a purine ribonucleoside + H2O → a purine base + D-ribofuranose in the cytosol. ANase, encoded by (PITG_20673T0 and PITG_20035T0) or (PITG_05926T0).
- aldehydo-D-ribose ⇌ D-ribofuranose in the cytosol. RXN-14882, no gene assigned.
- pyrazinamide + H2O → ammonium + pyrazine-2-carboxylate in the cytosol. PYRAZIN-RXN, encoded by (PITG_19142T0) or (PITG_03646T0) or (PITG_17722T0) or (PITG_14941T0) or (PITG_03915T0).
- NADPH + 2 a quinone + H+ → NADP+ + 2 a semiquinone in the cytosol. NADPH2:quinone reductase, encoded by (PITG_22627T0) or (PITG_15045T0) or (PITG_18334T0) or (PITG_18340T0) or (PITG_11989T0) or (PITG_18367T0) or (PITG_20849T0) or (PITG_18339T0) or (PITG_08517T0) or (PITG_08516T0) or (PITG_03502T0) or (PITG_03501T0) or (PITG_18342T0).
- NADH + H+ + an organic hydroperoxide → an alcohol + NAD+ + H2O in the cytosol. R4-RXN, encoded by (PITG_20585T0 and PITG_00585T0) or (PITG_19154T0) or (PITG_00850T0) or (PITG_15504T0 and PITG_15492T0) or (PITG_00986T0) or (PITG_15492T0) or (PITG_15504T0) or (PITG_14846T0 and PITG_14847T0) or (PITG_00716T0) or (PITG_00715T0).
- a ribonucleoside diphosphate + a reduced thioredoxin → a 2'-deoxyribonucleoside 5'-diphosphate + an oxidized thioredoxin + H2O in the cytosol. ADPREDUCT-RXN, encoded by (PITG_05998T0) or (PITG_03347T0 and PITG_15659T0).
- ATP + [a DNA-directed RNA-polymerase] → ADP + phospho-[DNA-directed RNA-polymerase] in the cytosol. ATP:[DNA-directed RNA polymerase] phosphotransferase, encoded by (PITG_18073T0) or (PITG_02446T0) or (PITG_06708T0) or (PITG_22662T0 and PITG_20584T0) or (PITG_15486T0) or (PITG_07995T0) or (PITG_07269T0).
- norspermine + dioxygen + H2O → norspermidine + 3-aminopropanal + hydrogen peroxide in the cytosol. RXN-10464, encoded by PITG_01165T0 and PITG_04877T0.
- N1-acetylspermine + dioxygen + H2O → N-(3-acetamidopropyl)-4-aminobutanal + propane-1,3-diamine + hydrogen peroxide in the cytosol. RXN-10465, encoded by PITG_01165T0 and PITG_04877T0.
- acetyl-CoA + propane-1,3-diamine → N-(3-aminopropyl)acetamide + CoA + H+ in the cytosol. RXN-19536, encoded by PITG_18300T0.
- an apo-AsbD acyl-carrier protein + CoA ⇌ adenosine 3',5'-bisphosphate + a holo-[AsbD acyl-carrier protein] + H+ in the cytosol. RXN-10674, encoded by (PITG_09797T0) or (PITG_16806T0) or (PITG_07206T0).
- adenosine 3',5'-bisphosphate + H2O → phosphate + AMP in the cytosol. Adenosine 3',5'-bisphosphate 3'(2')-phosphohydrolase, encoded by PITG_06011T0.
- an apo-[VibB aryl-carrier protein] + CoA ⇌ a holo-[VibB aryl-carrier protein] + adenosine 3',5'-bisphosphate + H+ in the cytosol. RXN-10994, encoded by (PITG_09797T0) or (PITG_16806T0) or (PITG_07206T0).
- (-)-methyl jasmonate + H2O → (-)-jasmonate + methanol + H+ in the cytosol. RXN-10767, encoded by (PITG_20786T0) or (PITG_22946T0 and PITG_22947T0).
- methanol + hydrogen peroxide → formaldehyde + 2 H2O in the cytosol. Hydorogen-peroxide:hydrogen-peroxide oxidoreductase, encoded by (PITG_05579T0 and PITG_07143T0 and PITG_05578T0) or (PITG_15292T0 and PITG_15248T0).
- a (6-4) photoproduct (in DNA) + hν → two adjacent pyrimidine nucleosides in DNA in the cytosol. DNA (6-4) photolyase, encoded by (PITG_01718T0 and PITG_16100T0 and PITG_16104T0) or (PITG_16100T0) or (PITG_01718T0 and PITG_16104T0).
- 7,8-dihydromonapterin → glycolaldehyde + 6-(hydroxymethyl)-7,8-dihydropterin in the cytosol. RXN-10857, encoded by PITG_08129T0.
- sinapate + CoA + ATP → sinapoyl-CoA + AMP + diphosphate in the cytosol. Sinapate:CoA ligase (AMP-forming), encoded by (PITG_15630T0) or (PITG_13887T0 and PITG_13888T0 and PITG_12534T0 and PITG_04882T0 and PITG_01839T0 and PITG_13889T0) or (PITG_13888T0).
- sinapoyl-CoA + 16-hydroxypalmitate ⇌ CoA + 16-sinapoyloxypalmitate in the cytosol. RXN-13728, encoded by PITG_13596T0.
- D-myo-inositol (1,3,4)-trisphosphate + H2O → phosphate + D-myo-inositol (3,4)-bisphosphate in the cytosol. inositol-1,4-bisphosphate 1-phosphatase, encoded by PITG_06011T0.
- D-myo-inositol (3,4)-bisphosphate + H2O → 1D-myo-inositol 3-monophosphate + phosphate in the cytosol. D-myo-Inositol-3,4-bisphosphate 4-phosphohydrolase, encoded by (PITG_09930T0) or (PITG_16799T0).
- D-myo-inositol (4,5)-bisphosphate + ATP → H+ + D-myo-inositol (1,4,5)-trisphosphate + ADP in the cytosol. RXN-10948, encoded by PITG_04822T0.
- D-myo-inositol (1,4,5)-trisphosphate + 2 ATP → D-myo-inositol 1,3,4,5,6-pentakisphosphate + 2 ADP + 2 H+ in the cytosol. ATP:1D-myo-inositol-1,4,5-trisphosphate 3,6-phosphotransferase, encoded by PITG_04822T0.
- a diphospho-1D-myo-inositol tetrakisphosphate + H2O ⇌ D-myo-inositol 1,3,4,5,6-pentakisphosphate + phosphate + H+ in the cytosol. RXN-10963, encoded by (PITG_19405T0) or (PITG_02780T0) or (PITG_12347T0) or (PITG_06308T0) or (PITG_15732T0) or (PITG_15679T0) or (PITG_15728T0) or (PITG_05846T0) or (PITG_06535T0).
- a myo-inositol monophosphate + H2O → myo-inositol + phosphate in the cytosol. myo-Inositol 1-phosphate phosphahydrolase, encoded by (PITG_09566T0) or (PITG_07933T0 and PITG_21668T0) or (PITG_15074T0).
- a CDP-1-acyl-2-arachidonoyl-glycerol + myo-inositol → a 1-acyl-2-arachidonoyl-phosphatidylinositol + CMP + H+ in the cytosol. RXN-20525, encoded by PITG_01103T0.
- a 1-acyl-2-arachidonoyl-phosphatidylinositol + ATP → a 1-acyl-2-arachidonoyl-phosphatidylinositol 4-phosphate + ADP + H+ in the cytosol. RXN-20526, encoded by (PITG_00732T0 and PITG_13775T0) or (PITG_22719T0 and PITG_03453T0 and PITG_03904T0 and PITG_17639T0) or (PITG_08387T0) or (PITG_06905T0) or (PITG_08640T0) or (PITG_00732T0) or (PITG_03904T0 and PITG_17639T0) or (PITG_22719T0) or (PITG_10935T0) or (PITG_03453T0) or (PITG_13775T0) or (PITG_00390T0) or (PITG_13441T0) or (PITG_18787T0) or (PITG_13755T0 and PITG_00272T0 and PITG_13441T0).
- a 1-acyl-2-arachidonoyl-phosphatidylinositol 4-phosphate + ATP → a 1-acyl-2-arachidonoyl-sn-glycero-3-phospho-D-myo-inositol 4,5-bisphosphate + ADP + H+ in the cytosol. RXN-20527, encoded by (PITG_10883T0) or (PITG_15552T0) or (PITG_21508T0) or (PITG_23065T0) or (PITG_00460T0) or (PITG_00896T0) or (PITG_10980T0) or (PITG_05618T0) or (PITG_20028T0) or (PITG_05282T0) or (PITG_05519T0) or (PITG_13677T0) or (PITG_04612T0) or (PITG_23066T0 and PITG_05703T0) or (PITG_16003T0) or (PITG_02572T0) or (PITG_02574T0) or (PITG_13511T0) or (PITG_02573T0) or (PITG_15475T0) or (PITG_00489T0) or (PITG_12327T0) or (PITG_01873T0) or (PITG_03332T0) or (PITG_22640T0) or (PITG_21876T0 and PITG_12502T0) or (PITG_15054T0).
- 1D-myo-inositol 5-monophosphate + H2O → myo-inositol + phosphate in the cytosol. RXN-10953, encoded by (PITG_09566T0) or (PITG_07933T0 and PITG_21668T0) or (PITG_15074T0).
- 1D-myo-inositol 6-monophosphate + H2O → myo-inositol + phosphate in the cytosol. RXN-10949, encoded by (PITG_09566T0) or (PITG_07933T0 and PITG_21668T0) or (PITG_15074T0).
- D-myo-inositol (1,3,4)-trisphosphate + H2O → D-myo-inositol (1,3)-bisphosphate + phosphate in the cytosol. inositol-1,3,4-trisphosphate 4-phosphatase, encoded by (PITG_09930T0) or (PITG_16799T0).
- 1D-myo-inositol 1,5-bis(diphosphate) 2,3,4,6-tetrakisphosphate + H2O ⇌ H+ + 1D-myoinositol 5-diphosphate 1,2,3,4,6-pentakisphosphate + phosphate in the cytosol. RXN-10965, encoded by (PITG_02780T0) or (PITG_19405T0) or (PITG_12347T0) or (PITG_06308T0) or (PITG_15732T0) or (PITG_15679T0) or (PITG_15728T0) or (PITG_05846T0) or (PITG_06535T0).
- 1D-myoinositol 5-diphosphate 1,2,3,4,6-pentakisphosphate + H2O → phytate + phosphate + H+ in the cytosol. 5-Diphosphoinositol pentakisphosphate diphosphohydrolase, encoded by (PITG_19405T0) or (PITG_02780T0) or (PITG_12347T0) or (PITG_06308T0) or (PITG_15732T0) or (PITG_15679T0) or (PITG_15728T0) or (PITG_05846T0) or (PITG_06535T0).
- 1D-myo-inositol 1-diphosphate 2,3,4,5,6-pentakisphosphate + H2O ⇌ phytate + phosphate + H+ in the cytosol. RXN-10977, encoded by (PITG_19405T0) or (PITG_02780T0) or (PITG_12347T0) or (PITG_06308T0) or (PITG_15732T0) or (PITG_15679T0) or (PITG_15728T0) or (PITG_05846T0) or (PITG_06535T0).
- 1D-myo-inositol 3-diphosphate 1,2,4,5,6-pentakisphosphate + H2O ⇌ phytate + phosphate + 2 H+ in the cytosol. RXN-10978, encoded by (PITG_19405T0) or (PITG_02780T0) or (PITG_12347T0) or (PITG_06308T0) or (PITG_15732T0) or (PITG_15679T0) or (PITG_15728T0) or (PITG_05846T0) or (PITG_06535T0).
- 1D-myo-inositol (1,2,3,4,6)-pentakisphosphate + ATP ⇌ H+ + phytate + ADP in the cytosol. RXN-7186, encoded by PITG_04822T0.
- 1D-myo-inositol 1,5-bis(diphosphate) 2,3,4,6-tetrakisphosphate + H2O ⇌ H+ + 1D-myo-inositol 1-diphosphate 2,3,4,5,6-pentakisphosphate + phosphate in the cytosol. RXN-10975, encoded by (PITG_02780T0) or (PITG_19405T0) or (PITG_12347T0) or (PITG_06308T0) or (PITG_15732T0) or (PITG_15679T0) or (PITG_15728T0) or (PITG_05846T0) or (PITG_06535T0).
- 3,5-bisdiphosphoinositol-1D-myo-inositol 2,3,4,6-tetrakisphosphate + H2O ⇌ 1D-myo-inositol 3-diphosphate 1,2,4,5,6-pentakisphosphate + phosphate in the cytosol. RXN-10976, encoded by (PITG_19405T0) or (PITG_02780T0) or (PITG_12347T0) or (PITG_06308T0) or (PITG_15732T0) or (PITG_15679T0) or (PITG_15728T0) or (PITG_05846T0) or (PITG_06535T0).
- a DNA containing a mismatch + H2O → an apyrimidinic site in DNA + thymine in the cytosol. G/T glycosylase, encoded by PITG_07211T0.
- ATP + H2O + wound RNA → an unwound RNA + ADP + phosphate + H+ in the cytosol. ATP phosphohydrolase (protein-secreting), encoded by (PITG_01427T0) or (PITG_09792T0) or (PITG_02482T0) or (PITG_03304T0 and PITG_03301T0) or (PITG_00109T0) or (PITG_13313T0) or (PITG_00227T0) or (PITG_19163T0) or (PITG_00791T0) or (PITG_03157T0) or (PITG_09943T0) or (PITG_03234T0) or (PITG_08997T0) or (PITG_03794T0 and PITG_20790T0) or (PITG_02664T0) or (PITG_14009T0) or (PITG_03987T0) or (PITG_08316T0) or (PITG_11795T0) or (PITG_05935T0) or (PITG_05260T0) or (PITG_07311T0) or (PITG_11000T0) or (PITG_16207T0) or (PITG_04426T0) or (PITG_03324T0) or (PITG_17084T0) or (PITG_13017T0) or (PITG_07821T0) or (PITG_02478T0) or (PITG_03568T0) or (PITG_00499T0) or (PITG_00508T0) or (PITG_21398T0) or (PITG_08293T0) or (PITG_12165T0) or (PITG_03675T0) or (PITG_08026T0) or (PITG_02856T0) or (PITG_02839T0) or (PITG_06048T0) or (PITG_09042T0) or (PITG_13687T0) or (PITG_13976T0) or (PITG_06827T0) or (PITG_00863T0) or (PITG_18473T0 and PITG_03643T0 and PITG_01043T0) or (PITG_00388T0) or (PITG_02839T0 and PITG_00109T0) or (PITG_03794T0) or (PITG_01353T0) or (PITG_09016T0 and PITG_09031T0 and PITG_09015T0) or (PITG_10393T0) or (PITG_15881T0) or (PITG_09563T0) or (PITG_10069T0) or (PITG_00930T0) or (PITG_08995T0) or (PITG_01069T0) or (PITG_14642T0) or (PITG_08886T0) or (PITG_11065T0) or (PITG_00453T0) or (PITG_03235T0) or (PITG_19646T0) or (PITG_09442T0) or (PITG_12745T0) or (PITG_06799T0) or (PITG_03398T0 and PITG_03399T0) or (PITG_02677T0 and PITG_13976T0) or (PITG_10967T0) or (PITG_01514T0) or (PITG_08995T0 and PITG_09042T0) or (PITG_10817T0 and PITG_18912T0) or (PITG_17106T0) or (PITG_09540T0) or (PITG_06351T0) or (PITG_04831T0) or (PITG_03607T0) or (PITG_10954T0) or (PITG_22886T0 and PITG_09270T0) or (PITG_15867T0) or (PITG_06981T0) or (PITG_03582T0) or (PITG_09472T0) or (PITG_09942T0) or (PITG_09598T0) or (PITG_05446T0) or (PITG_03489T0) or (PITG_08235T0) or (PITG_00651T0) or (PITG_09032T0) or (PITG_06556T0) or (PITG_20035T0) or (PITG_16121T0) or (PITG_01296T0) or (PITG_13176T0) or (PITG_04012T0) or (PITG_09449T0) or (PITG_10345T0) or (PITG_17460T0) or (PITG_20673T0) or (PITG_10007T0) or (PITG_12181T0) or (PITG_21377T0).
- ATP + H2O + a supercoiled duplex DNA → ADP + phosphate + H+ + 2 a single stranded DNA in the cytosol. ATP phosphohydrolase (protein-secreting), encoded by (PITG_03076T0) or (PITG_10518T0) or (PITG_01201T0) or (PITG_20385T0) or (PITG_00885T0) or (PITG_06792T0) or (PITG_20173T0 and PITG_07860T0) or (PITG_05128T0) or (PITG_16527T0) or (PITG_03995T0) or (PITG_16133T0 and PITG_16267T0 and PITG_16103T0) or (PITG_11912T0) or (PITG_10967T0) or (PITG_17950T0) or (PITG_08886T0) or (PITG_09442T0) or (PITG_19146T0) or (PITG_12346T0) or (PITG_10081T0) or (PITG_07399T0) or (PITG_04527T0) or (PITG_05377T0) or (PITG_10083T0) or (PITG_06421T0) or (PITG_15837T0) or (PITG_00401T0) or (PITG_16299T0) or (PITG_04426T0) or (PITG_07145T0) or (PITG_05448T0) or (PITG_15696T0) or (PITG_20187T0) or (PITG_03500T0) or (PITG_08392T0) or (PITG_03038T0 and PITG_06564T0) or (PITG_14828T0) or (PITG_08492T0) or (PITG_00140T0) or (PITG_00939T0) or (PITG_22381T0) or (PITG_02047T0) or (PITG_17041T0) or (PITG_15053T0) or (PITG_03401T0) or (PITG_11497T0) or (PITG_17617T0) or (PITG_01353T0) or (PITG_00385T0) or (PITG_13790T0) or (PITG_13336T0) or (PITG_10482T0) or (PITG_11812T0) or (PITG_04940T0) or (PITG_10509T0) or (PITG_12166T0) or (PITG_03445T0) or (PITG_03324T0) or (PITG_22750T0 and PITG_23183T0 and PITG_23133T0 and PITG_22682T0 and PITG_23151T0 and PITG_22904T0 and PITG_23190T0 and PITG_13451T0 and PITG_04933T0 and PITG_23121T0 and PITG_22842T0 and PITG_22797T0 and PITG_12075T0) or (PITG_09988T0) or (PITG_15820T0) or (PITG_00223T0) or (PITG_16267T0 and PITG_06564T0 and PITG_16103T0 and PITG_03036T0 and PITG_03038T0 and PITG_16133T0 and PITG_20027T0) or (PITG_00140T0 and PITG_15837T0) or (PITG_05433T0) or (PITG_16376T0) or (PITG_12104T0).
- a single stranded DNA + a ribonucleoside triphosphate → ssDNA/pppN(pN)n-1 hybrid + diphosphate in the cytosol. DNA primase, encoded by (PITG_02461T0) or (PITG_15868T0) or (PITG_02054T0) or (PITG_08326T0) or (PITG_10398T0) or (PITG_00557T0) or (PITG_00557T0 and PITG_15868T0) or (PITG_10289T0).
- cocaine + H2O → H+ + ecgonine methyl ester + benzoate in the cytosol. carboxylesterase, encoded by PITG_10198T0.
- 2 a ferrihemoglobin + NADH → 2 a ferrohemoglobin + NAD+ + H+ in the cytosol. RXN-11195, encoded by (PITG_10160T0 and PITG_10173T0) or (PITG_13012T0) or (PITG_14155T0 and PITG_22587T0) or (PITG_15873T0) or (PITG_19023T0 and PITG_12228T0) or (PITG_12157T0) or (PITG_19023T0) or (PITG_12228T0) or (PITG_01619T0 and PITG_01616T0) or (PITG_20074T0 and PITG_00190T0) or (PITG_10175T0).
- D-proline + a ubiquinone → 1-pyrroline-2-carboxylate + a ubiquinol + H+ in the cytosol. RXN-11196, encoded by PITG_20350T0.
- hydantoin + H2O ⇌ N-carbamoylglycine + H+ in the cytosol. RXN-11217, encoded by PITG_10282T0.
- 5-hydroxyferulate + CoA + ATP → AMP + diphosphate + 5-hydroxy-feruloyl-CoA in the cytosol. 4-coumarate:CoA ligase (AMP-forming), encoded by (PITG_15630T0) or (PITG_13887T0 and PITG_13888T0 and PITG_12534T0 and PITG_04882T0 and PITG_01839T0 and PITG_13889T0) or (PITG_13888T0).
- an isoprenoid diphosphate + 4-Hydroxybenzoate → a 4-hydroxy-3-polyprenylbenzoate + diphosphate in the cytosol. 4-hydroxybenzoate nonaprenyltransferase, encoded by (PITG_12494T0 and PITG_21215T0) or (PITG_02846T0) or (PITG_01407T0 and PITG_01408T0).
- geranylgeranyl diphosphate + 2 3-methylbut-3-en-1-yl diphosphate → all-trans-hexaprenyl diphosphate + 2 diphosphate in the cytosol. (all-E) hexaprenyl diphosphate synthase, encoded by (PITG_20043T0) or (PITG_17730T0).
- UDP-β-L-arabinofuranose ⇌ UDP-β-L-arabinopyranose in the cytosol. Os03g0599800 protein, encoded by (PITG_13681T0) or (PITG_05494T0).
- heparan sulfate containing a glucuronate--N,3-O-disulfo-D-glucosamine disaccharide + H2O → short heparan sulfate fragments in the cytosol. C1A heparanase, encoded by (PITG_02846T0) or (PITG_13270T0) or (PITG_01551T0) or (PITG_12854T0) or (PITG_14935T0).
- heparan sulfate containing a glucuronate--N,6-O-disulfo-D-glucosamine disaccharide + H2O ⇌ short heparan sulfate fragments in the cytosol. RXN-11554, encoded by (PITG_02846T0) or (PITG_13270T0) or (PITG_01551T0) or (PITG_12854T0) or (PITG_14935T0).